Inorganic Ion Transport and Metabolism in Xylella fastidiosa
Subsystem of KBase model GCF_001456315.1, a genome-scale metabolic model of Xylella fastidiosa. It holds 5 reactions and 9 genes.
The model file names no subsystems; reactions are grouped by the subsystem or pathway that their identifiers have in BiGG, VMH, KEGG or MetaCyc, so a group may be only a fragment of its pathway.

- H2O [cytosol] + ATP [cytosol] + Fe2+ [extracellular space] → ADP [cytosol] + Phosphate [cytosol] + H+ [cytosol] + Fe2+ [cytosol]. iron (II) transport via ABC system, encoded by XFHB_RS11390.
- H2O [cytosol] + ATP [cytosol] + Phosphate [extracellular space] ⇌ ADP [cytosol] + 2 Phosphate [cytosol] + H+ [cytosol]. phosphate-transporting ATPase (EC 3.6.3.27, 3.A.1.7.-, 7.3.2.1), encoded by XFHB_RS08665 and XFHB_RS08675 and XFHB_RS08670 and XFHB_RS08680.
- H2O [cytosol] + ATP [cytosol] + Sulfate [extracellular space] → ADP [cytosol] + Phosphate [cytosol] + Sulfate [cytosol] + H+ [cytosol]. sulfate-transporting ATPase (EC 3.6.3.25), encoded by XFHB_RS09515 and XFHB_RS09525 and XFHB_RS09530 and XFHB_RS09520.
- H2O [cytosol] + ATP [cytosol] + fe3 [extracellular space] → ADP [cytosol] + Phosphate [cytosol] + H+ [cytosol] + fe3 [cytosol]. ATP phosphohydrolase (ferric-ion-transporting) (EC 3.6.3.30, 7.2.2.e), no gene assigned.
- H2O [cytosol] + ATP [cytosol] + H2S2O3 [extracellular space] → ADP [cytosol] + Phosphate [cytosol] + H+ [cytosol] + H2S2O3 [cytosol]. thiosulfate transport via ABC system (EC 3.6.3.25, 7.3.2.d), encoded by XFHB_RS09530 or XFHB_RS09515.